Taurine and hypotaurine metabolism - Pseudomonas sp. UW4
KEGG pathway ppuu00430
Organism: Pseudomonas sp. UW4 (Prokaryotes > Bacteria > other Gammaproteobacteria > Pseudomonas)
Derived from the reference map by orthology, which does not show that the pathway is active here.
Class: Metabolism > Metabolism of other amino acids

Reactions
* Acetyl-CoA <=> Acetyl phosphate. Acetyl-CoA + Orthophosphate <=> CoA + Acetyl phosphate (R00230, EC 2.3.1.8). Catalysed by phosphate acetyltransferase: pta (PputUW4_00798).
* L-Glutamate => 2-Oxoglutarate. L-Glutamate + NAD+ + H2O <=> 2-Oxoglutarate + Ammonia + NADH + H+ (R00243, EC 1.4.1.2). Catalysed by glutamate dehydrogenase: PputUW4_02841.
* Taurine => 5-L-Glutamyl-taurine. (5-L-Glutamyl)-peptide + Taurine <=> Peptide + 5-L-Glutamyl-taurine (R01687, EC 2.3.2.2). Catalysed by gamma-glutamyltranspeptidase / glutathione hydrolase: ggt2 (PputUW4_04590), ggt1 (PputUW4_01850).
* Taurine => Aminoacetaldehyde + Sulfite. Taurine + 2-Oxoglutarate + Oxygen <=> Sulfite + Aminoacetaldehyde + Succinate + CO2 (R05320, EC 1.14.11.17). Catalysed by taurine dioxygenase: tauD2 (PputUW4_00197).

Compounds on the reference map, across all species
Pyruvate; Acetyl-CoA; L-Glutamate; 2-Oxoglutarate; Acetate; L-Alanine; Acetaldehyde; Sulfite; L-Cysteine; Acetyl phosphate; Taurine; L-Cysteate; Hypotaurine; Sulfoacetaldehyde; 3-Sulfino-L-alanine; Cysteamine; Taurocyamine; N-Phosphotaurocyamine; Taurocholate; 2-Hydroxyethanesulfonate; 5-L-Glutamyl-taurine; Aminoacetaldehyde; Sulfoacetate; Sulfoacetyl-CoA

Related pathways
* Cysteine and methionine metabolism; Cyanoamino acid metabolism; Glutathione metabolism; Pyruvate metabolism; Sulfur metabolism
